pyrimidine deoxyribonucleotides de novo biosynthesis I in an organism or community that the file does not name
Subsystem of filtered-Reactions.tbl (DriesClose/Validation-PaRMMoSaHN), a genome-scale metabolic model of an organism or community that the file does not name. It holds 34 reactions and 5 genes.

- H2O + NAD => 2 H+ + AMP + Nicotinamide ribonucleotide in the cytosol. NAD+ phosphohydrolase (EC 3.6.1.23, 3.6.1.9, 3.6.1.19), encoded by BPNJPA_14830.
- ATP + 2'-Deoxy-5-hydroxymethylcytidine-5'-diphosphate <=> ADP + 2'-Deoxy-5-hydroxymethylcytidine-5'-triphosphate in the cytosol. ATP:2'-deoxy-5-hydroxymethylcytidine-5'-diphosphate phosphotransferase (EC 2.7.4.6), encoded by BPNJPA_00845.
- ATP + UDP <=> ADP + UTP in the cytosol. ATP:UDP phosphotransferase (EC 2.7.4.6), encoded by BPNJPA_00845.
- H2O + UTP => 2 H+ + PPi + UMP in the cytosol. Uridine triphosphate pyrophosphohydrolase (EC 3.6.1.23, 3.6.1.9, 3.6.1.19), encoded by BPNJPA_14830.
- H2O + FAD => 2 H+ + AMP + FMN in the cytosol. FAD nucleotidohydrolase (EC 3.6.1.23, 3.6.1.9, 3.6.1.19), encoded by BPNJPA_14830.
- 5-10-Methylenetetrahydrofolate + dUMP + FMNH2 <=> H+ + FMN + Tetrahydrofolate + dTMP in the cytosol. TMDSf (EC 2.1.1.45), encoded by BPNJPA_04730.
- H2O + UDP-glucose => 2 H+ + UMP + Glucose-1-phosphate in the cytosol. UDP-glucose glucophosphohydrolase (EC 3.6.1.23, 3.6.1.9, 3.6.1.19), encoded by BPNJPA_14830.
- ATP + GDP <=> ADP + GTP in the cytosol. ATP:GDP phosphotransferase (EC 2.7.4.6), encoded by BPNJPA_00845.
- ATP + NDP <=> ADP + NTP in the cytosol. ATP:nucleoside-diphosphate phosphotransferase (EC 2.7.4.6), encoded by BPNJPA_00845.
- H2O + GTP => 2 H+ + PPi + GMP in the cytosol. GTP diphosphohydrolase (diphosphate-forming) (EC 3.6.1.23, 3.6.1.9, 3.6.1.19), encoded by BPNJPA_14830.
- H2O + 3-phosphoadenylylsulfate => 2 H+ + Adenosine 3-5-bisphosphate + Sulfate in the cytosol. 3'-phosphoadenylyl-sulfate sulfohydrolase (EC 3.6.1.23, 3.6.1.9, 3.6.1.19), encoded by BPNJPA_14830.
- ATP + CDP <=> ADP + CTP in the cytosol. ATP:CDP phosphotransferase (EC 2.7.4.6), encoded by BPNJPA_00845.
- ATP + IDP <=> ADP + ITP in the cytosol. ATP:IDP phosphotransferase (EC 2.7.4.6), encoded by BPNJPA_00845.
- H2O + ITP => 2 H+ + PPi + IMP in the cytosol. Inosine 5'-triphosphate pyrophosphohydrolase (EC 3.6.1.23, 3.6.1.9, 3.6.1.19), encoded by BPNJPA_14830.
- ATP + dTDP <=> ADP + TTP in the cytosol. ATP:dTDP phosphotransferase (EC 2.7.4.6), encoded by BPNJPA_00845.
- H2O + XTP => 2 H+ + PPi + XMP in the cytosol. XTP pyrophosphohydrolase (EC 3.6.1.23, 3.6.1.9, 3.6.1.19), encoded by BPNJPA_14830.
- H2O + Deamido-NAD => 2 H+ + AMP + Nicotinate ribonucleotide in the cytosol. Deamino-NAD+ nucleotidohydrolase (EC 3.6.1.23, 3.6.1.9, 3.6.1.19), encoded by BPNJPA_14830.
- H2O + Dephospho-CoA => 2 H+ + AMP + Phosphopantetheine in the cytosol. Dephospho-CoA nucleotidohydrolase (EC 3.6.1.23, 3.6.1.9, 3.6.1.19), encoded by BPNJPA_14830.
- ATP + dIDP <=> ADP + dITP in the cytosol. ATP:dIDP phosphotransferase (EC 2.7.4.6), encoded by BPNJPA_00845.
- H2O + dITP => 2 H+ + PPi + dIMP in the cytosol. 2'-Deoxyinosine-5'-triphosphate pyrophosphohydrolase (EC 3.6.1.23, 3.6.1.9, 3.6.1.19), encoded by BPNJPA_14830.
- H2O + Dinucleotide => 2 Mononucleotide in the cytosol. Dinucleotide nucleotidohydrolase (EC 3.6.1.23, 3.6.1.9, 3.6.1.19), encoded by BPNJPA_14830.
- H2O + 6-Thioinosine-5'-triphosphate => H+ + PPi + 6-Thioinosine 5'-monophosphate in the cytosol. inosine triphosphate pyrophosphatase (EC 3.6.1.23, 3.6.1.9, 3.6.1.19), encoded by BPNJPA_14830.
- ATP + dADP <=> ADP + dATP in the cytosol. ATP:dADP phosphotransferase (EC 2.7.4.6), encoded by BPNJPA_00845.
- H2O + dGTP => 2 H+ + PPi + dGMP in the cytosol. 2'-Deoxyguanosine 5'-triphosphate diphosphohydrolase (EC 3.6.1.23, 3.6.1.9, 3.6.1.19), encoded by BPNJPA_14830.
- ATP + dGDP <=> ADP + dGTP in the cytosol. ATP:dGDP phosphotransferase (EC 2.7.4.6), encoded by BPNJPA_00845.
- H2O + dUTP => 2 H+ + PPi + dUMP in the cytosol. dUTP nucleotidohydrolase (EC 3.6.1.23, 3.6.1.9, 3.6.1.19), encoded by BPNJPA_14830.
- 5-10-Methylenetetrahydrofolate + dUMP => Dihydrofolate + dTMP in the cytosol. 5,10-Methylenetetrahydrofolate:dUMP C-methyltransferase (EC 2.1.1.45), encoded by BPNJPA_04730.
- ATP + dCDP <=> ADP + dCTP in the cytosol. ATP:dCDP phosphotransferase (EC 2.7.4.6), encoded by BPNJPA_00845.
- ATP + dUDP <=> ADP + dUTP in the cytosol. ATP:dUDP phosphotransferase (EC 2.7.4.6), encoded by BPNJPA_00845.
- ADP + trdrd => H2O + dADP + trdox in the cytosol. 2'-Deoxyadenosine 5'-diphosphate:oxidized-thioredoxin 2'-oxidoreductase (EC 1.17.4.1), encoded by BPNJPA_00670 and BPNJPA_00675.
- H2O + trdox + 2'-Deoxyribonucleoside diphosphate <=> trdrd + Ribonucleoside diphosphate in the cytosol. 2'-Deoxyribonucleoside diphosphate:oxidized-thioredoxin 2'-oxidoreductase (EC 1.17.4.1), encoded by BPNJPA_00670 and BPNJPA_00675.
- GDP + trdrd => H2O + dGDP + trdox in the cytosol. 2'-Deoxyguanosine 5'-diphosphate:oxidized-thioredoxin 2'-oxidoreductase (EC 1.17.4.1), encoded by BPNJPA_00670 and BPNJPA_00675.
- UDP + trdrd => H2O + dUDP + trdox in the cytosol. 2'-Deoxyuridine 5'-diphosphate:oxidized-thioredoxin 2'-oxidoreductase (EC 1.17.4.1), encoded by BPNJPA_00670 and BPNJPA_00675.
- CDP + trdrd => H2O + dCDP + trdox in the cytosol. 2'-Deoxycytidine diphosphate:oxidized-thioredoxin 2'-oxidoreductase (EC 1.17.4.1), encoded by BPNJPA_00670 and BPNJPA_00675.